A KEGG organism pathway
Organism: Burkholderia pseudomallei 1026b (Prokaryotes > Bacteria > Betaproteobacteria > Burkholderia)
The steps and any description are KEGG's general ones. This genome's genes are matched to them by orthology.

Reaction sequence 1:
1) D-Fructose 6-phosphate <=> D-Mannose 6-phosphate. D-Mannose 6-phosphate <=> D-Fructose 6-phosphate (R00772, EC 5.3.1.8). Catalysed by mannose-1-phosphate guanylyltransferase / mannose-6-phosphate isomerase: BP1026B_I0499, manC (BP1026B_I2925), BP1026B_II1966.
2) D-Mannose 6-phosphate <=> D-Mannose 1-phosphate (R01818, EC 5.4.2.8). Catalysed by phosphomannomutase / phosphoglucomutase: pgm (BP1026B_I0653).
3) D-Mannose 1-phosphate => GDP-mannose. GTP + D-Mannose 1-phosphate <=> Diphosphate + GDP-mannose (R00885, EC 2.7.7.13). Catalysed by mannose-1-phosphate guanylyltransferase / mannose-6-phosphate isomerase: BP1026B_I0499, manC, BP1026B_II1966.

Reaction sequence 2:
1) GDP-mannose => GDP-4-dehydro-6-deoxy-D-mannose. GDP-mannose <=> GDP-4-dehydro-6-deoxy-D-mannose + H2O (R00888, EC 4.2.1.47). Catalysed by GDPmannose 4,6-dehydratase: gca (BP1026B_II1806).
2) GDP-4-dehydro-6-deoxy-D-mannose <=> GDP-6-deoxy-D-mannose. GDP-6-deoxy-D-mannose + NAD+ <=> GDP-4-dehydro-6-deoxy-D-mannose + NADH + H+ (R03397, EC 1.1.1.281). Catalysed by GDP-4-dehydro-6-deoxy-D-mannose reductase: wcbK (BP1026B_I0513). Alternatively: GDP-6-deoxy-D-mannose + NADP+ <=> GDP-4-dehydro-6-deoxy-D-mannose + NADPH + H+ (R03399, EC 1.1.1.281). Catalysed by GDP-4-dehydro-6-deoxy-D-mannose reductase: wcbK.

Reaction sequence 3:
1) GDP-mannose => GDP-4-dehydro-6-deoxy-D-mannose. Reaction R00888 (gca), as in step 1 of reaction sequence 2.
2) GDP-4-dehydro-6-deoxy-D-mannose => GDP-6-deoxy-D-talose. GDP-6-deoxy-D-talose + NAD+ <=> GDP-4-dehydro-6-deoxy-D-mannose + NADH + H+ (R03396, EC 1.1.1.135). Catalysed by GDP-6-deoxy-D-talose 4-dehydrogenase: BP1026B_II1807. Alternatively: GDP-6-deoxy-D-talose + NADP+ <=> GDP-4-dehydro-6-deoxy-D-mannose + NADPH + H+ (R03398, EC 1.1.1.135). Catalysed by GDP-6-deoxy-D-talose 4-dehydrogenase: BP1026B_II1807.

Further reactions:
D-Fructose => D-Fructose 6-phosphate. ATP + D-Fructose <=> ADP + D-Fructose 6-phosphate (R00760, EC 2.7.1.4). Catalysed by fructokinase: scrK (BP1026B_I2724), BP1026B_I3188.
D-Fructose 6-phosphate => D-Fructose 1,6-bisphosphate. ATP + D-Fructose 6-phosphate <=> ADP + D-Fructose 1,6-bisphosphate (R00756, EC 2.7.1.11). Catalysed by 6-phosphofructokinase 2: BP1026B_II2099.
D-Fructose 1,6-bisphosphate => D-Fructose 6-phosphate. D-Fructose 1,6-bisphosphate + H2O <=> D-Fructose 6-phosphate + Orthophosphate (R00762, EC 3.1.3.11). Catalysed by fructose-1,6-bisphosphatase I: fbp (BP1026B_I0765).
D-Fructose 1,6-bisphosphate <=> D-Glyceraldehyde 3-phosphate. D-Fructose 1,6-bisphosphate <=> Glycerone phosphate + D-Glyceraldehyde 3-phosphate (R01068, EC 4.1.2.13). Catalysed by fructose-bisphosphate aldolase, class II: cbbA (BP1026B_I2752).
D-Glyceraldehyde 3-phosphate <=> Glycerone phosphate (R01015, EC 5.3.1.1). Catalysed by triosephosphate isomerase (TIM): tpiA (BP1026B_I2346).
D-Fructose 1-phosphate <=> Glycerone phosphate + D-Glyceraldehyde (R02568, EC 4.1.2.13). Catalysed by fructose-bisphosphate aldolase, class II: cbbA.
D-Mannose => D-Mannose 6-phosphate. Protein N(pi)-phospho-L-histidine + D-Mannose <=> Protein histidine + D-Mannose 6-phosphate (R02630, EC 2.7.1.191). Catalysed by mannose PTS system EIIA component: BP1026B_I3068.
Fructan => D-Fructose. Fructan(n+1) + H2O <=> D-Fructose + Fructan(n) (R00879, EC 3.2.1.80). Catalysed by fructan beta-fructosidase: BP1026B_II0599.
2,4-Diketo-3-deoxy-L-fuconate => (S)-Lactate. 2,4-Diketo-3-deoxy-L-fuconate + H2O <=> (S)-Lactate + Pyruvate (R10691, EC 3.7.1.26). Catalysed by 2,4-didehydro-3-deoxy-L-rhamnonate hydrolase: BP1026B_II0871.
L-Sorbose => D-Sorbitol. D-Sorbitol + FAD <=> FADH2 + L-Sorbose (R02925, EC 1.1.99.21). Catalysed by D-sorbitol/glycerol dehydrogenase (acceptor) large subunit: BP1026B_I2725.
D-Sorbitol <=> D-Fructose. D-Sorbitol + NAD+ <=> D-Fructose + NADH + H+ (R00875, EC 1.1.1.-). Catalysed by galactitol 2-dehydrogenase / sorbitol dehydrogenase: BP1026B_I2725.
L-Fuculose 1-phosphate => (S)-Lactaldehyde + Glycerone phosphate. L-Fuculose 1-phosphate <=> Glycerone phosphate + (S)-Lactaldehyde (R02262, EC 4.1.2.17). Catalysed by L-fuculose-phosphate aldolase: BP1026B_I2602.
D-Allose 6-phosphate <=> D-Allulose 6-phosphate (R09030, EC 5.3.1.6). Catalysed by ribose 5-phosphate isomerase B: BP1026B_II0281.
L-Fucono-1,5-lactone => L-Fuconate. L-Fucono-1,5-lactone + H2O <=> L-Fuconate (R10689, EC 3.1.1.120). Catalysed by L-fucono-1,5-lactonase: BP1026B_II0869.
2-Dehydro-3-deoxy-L-fuconate => 2,4-Diketo-3-deoxy-L-fuconate. 2-Dehydro-3-deoxy-L-fuconate + NAD+ <=> 2,4-Diketo-3-deoxy-L-fuconate + NADH + H+ (R10690, EC 1.1.1.434). Catalysed by 2-dehydro-3-deoxy-L-fuconate 4-dehydrogenase: BP1026B_II0870.
beta-L-Fucopyranose => L-Fucono-1,5-lactone. beta-L-Fucopyranose + NADP+ <=> L-Fucono-1,5-lactone + NADPH + H+ (R13105, EC 1.1.1.435). Catalysed by L-fucose dehydrogenase: BP1026B_II0872.
Mannitol <=> D-Fructose. Mannitol + NAD+ <=> D-Fructose + NADH + H+ (R00868, EC 1.1.1.11). Catalysed by D-arabinitol 4-dehydrogenase: dalD (BP1026B_I2710).

Compounds on the reference map, across all species:
D-Fructose 6-phosphate; D-Fructose; GDP-mannose; Glycerone phosphate; D-Glyceraldehyde 3-phosphate; D-Mannose; (S)-Lactate; L-Sorbose; alpha-D-Glucose; D-Mannose 6-phosphate; GDP-L-fucose; D-Fructose 1,6-bisphosphate; Mannitol; (S)-Lactaldehyde; Mannan; L-Rhamnose; D-Glyceraldehyde; D-Mannose 1-phosphate; D-Mannitol 1-phosphate; beta-D-Fructose 2,6-bisphosphate; D-Sorbitol; L-Rhamnulose; GDP-D-mannuronate; L-Fucose; D-Fructose 1-phosphate; Sorbitol 6-phosphate; L-Fuculose 1-phosphate; L-Rhamnulose 1-phosphate; GDP-4-dehydro-6-deoxy-D-mannose; Fructan; D-Allose; L-Fuconate; L-Fuculose; (Alginate)n; L-Rhamnonate; L-Rhamnofuranose; 1,4-beta-D-Mannan; Sorbose 1-phosphate; D-Allose 6-phosphate; GDP-6-deoxy-D-talose; L-Fucose 1-phosphate; L-Rhamnono-1,4-lactone; GDP-6-deoxy-D-mannose; beta-D-Fructose 2-phosphate; 2-Dehydro-3-deoxy-L-fuconate; 2-Dehydro-3-deoxy-L-rhamnonate; (beta-D-Mannuronate)n; Oligouronide with 4-deoxy-alpha-L-erythro-hex-4-enopyranuronosyl group; ADP-mannose; 2-(alpha-D-Mannosyl)-3-phosphoglycerate; 2-O-(alpha-D-Mannosyl)-D-glycerate; L-Fucono-1,5-lactone; D-Allulose 6-phosphate; 2,4-Diketo-3-deoxy-L-fuconate; beta-L-Fucopyranose

The pathway described above: Fructose and mannose metabolism - Burkholderia pseudomallei 1026b
KEGG pathway bpz00051
Class: Metabolism > Carbohydrate metabolism

Modules complete in this genome:
GDP-Man biosynthesis, Fru-6P => GDP-Man (M01000)
GDP-D-Rha biosynthesis, GDP-Man => GDP-D-Rha (M01018)
GDP-6-deoxy-Tal biosynthesis, GDP-Man => GDP-6-deoxy-Tal (M01019)

Related pathways:
Glycolysis / Gluconeogenesis; Galactose metabolism; Ascorbate and aldarate metabolism; Amino sugar and nucleotide sugar metabolism; Pyruvate metabolism
